One subsystem of iCN718 strain model 470.1575, a genome-scale metabolic model of Acinetobacter baumannii strain 470.1575: 3 reactions.

1. L asparagine reversible transport via proton symport
   L-Asparagine [extracellular space] + H+ [extracellular space] -> L-Asparagine [cytosol] + H+ [cytosol]

2. L-asparagine transport via ABC system
   L-Asparagine [extracellular space] + ATP C10H12N5O13P3 [cytosol] + H2O [cytosol] -> ADP C10H12N5O10P2 [cytosol] + L-Asparagine [cytosol] + H+ [cytosol] + Phosphate [cytosol]

3. L-asparagine transport in via sodium symport
   L-Asparagine [extracellular space] + Sodium [extracellular space] -> L-Asparagine [cytosol] + Sodium [cytosol]

Subsystem: ASN transport